tunicamycin biosynthesis in an organism or community that the file does not name
Subsystem of akk_GCF_023516715.1 (Zhangjyfree/fast-mic-manuscript), a genome-scale metabolic model of an organism or community that the file does not name. It holds 15 reactions and 2 genes.

reaction | equation | compartment | EC | gene rule | PMID
NAD+ phosphohydrolase | H2O + NAD -> 2 H+ + AMP + Nicotinamide ribonucleotide | cytosol | 3.6.1.23, 3.6.1.9 | NZ_JAMGSI010000002_1_777 or NZ_JAMGSI010000002_1_797 | -
FAD nucleotidohydrolase | H2O + FAD -> 2 H+ + AMP + FMN | cytosol | 3.6.1.23, 3.6.1.9 | NZ_JAMGSI010000002_1_777 or NZ_JAMGSI010000002_1_797 | -
UDP-glucose glucophosphohydrolase | H2O + UDP-glucose -> 2 H+ + UMP + Glucose-1-phosphate | cytosol | 3.6.1.23, 3.6.1.9 | NZ_JAMGSI010000002_1_777 or NZ_JAMGSI010000002_1_797 | -
GTP diphosphohydrolase (diphosphate-forming) | H2O + GTP -> PPi + 2 H+ + GMP | cytosol | 3.6.1.23, 3.6.1.9 | NZ_JAMGSI010000002_1_777 or NZ_JAMGSI010000002_1_797 | -
3'-phosphoadenylyl-sulfate sulfohydrolase | H2O + 3-phosphoadenylylsulfate -> 2 H+ + Adenosine 3-5-bisphosphate + Sulfate | cytosol | 3.6.1.23, 3.6.1.9 | NZ_JAMGSI010000002_1_777 or NZ_JAMGSI010000002_1_797 | -
Uridine triphosphate pyrophosphohydrolase | H2O + UTP -> PPi + 2 H+ + UMP | cytosol | 3.6.1.23, 3.6.1.9 | NZ_JAMGSI010000002_1_777 or NZ_JAMGSI010000002_1_797 | -
Inosine 5'-triphosphate pyrophosphohydrolase | H2O + ITP -> PPi + 2 H+ + IMP | cytosol | 3.6.1.23, 3.6.1.9 | NZ_JAMGSI010000002_1_777 or NZ_JAMGSI010000002_1_797 | -
2'-Deoxyguanosine 5'-triphosphate diphosphohydrolase | H2O + dGTP -> PPi + 2 H+ + dGMP | cytosol | 3.6.1.23, 3.6.1.9 | NZ_JAMGSI010000002_1_777 or NZ_JAMGSI010000002_1_797 | -
dUTP nucleotidohydrolase | H2O + dUTP -> PPi + 2 H+ + dUMP | cytosol | 3.6.1.23, 3.6.1.9 | NZ_JAMGSI010000002_1_777 or NZ_JAMGSI010000002_1_797 | -
XTP pyrophosphohydrolase | H2O + XTP -> PPi + 2 H+ + XMP | cytosol | 3.6.1.23, 3.6.1.9 | NZ_JAMGSI010000002_1_777 or NZ_JAMGSI010000002_1_797 | -
Deamino-NAD+ nucleotidohydrolase | H2O + Deamido-NAD -> 2 H+ + AMP + Nicotinate ribonucleotide | cytosol | 3.6.1.23, 3.6.1.9 | NZ_JAMGSI010000002_1_777 or NZ_JAMGSI010000002_1_797 | -
Dephospho-CoA nucleotidohydrolase | H2O + Dephospho-CoA -> 2 H+ + AMP + Phosphopantetheine | cytosol | 3.6.1.23, 3.6.1.9 | NZ_JAMGSI010000002_1_777 or NZ_JAMGSI010000002_1_797 | -
2'-Deoxyinosine-5'-triphosphate pyrophosphohydrolase | H2O + dITP -> PPi + 2 H+ + dIMP | cytosol | 3.6.1.23, 3.6.1.9 | NZ_JAMGSI010000002_1_777 or NZ_JAMGSI010000002_1_797 | -
Dinucleotide nucleotidohydrolase | H2O + Dinucleotide -> 2 Mononucleotide | cytosol | 3.6.1.23, 3.6.1.9 | NZ_JAMGSI010000002_1_777 or NZ_JAMGSI010000002_1_797 | -
inosine triphosphate pyrophosphatase | H2O + 6-Thioinosine-5'-triphosphate -> PPi + H+ + 6-Thioinosine 5'-monophosphate | cytosol | 3.6.1.23, 3.6.1.9 | NZ_JAMGSI010000002_1_777 or NZ_JAMGSI010000002_1_797 | -

Genes: NZ_JAMGSI010000002_1_777, NZ_JAMGSI010000002_1_797